One subsystem of SRR9205593.asm1 (Gibbons-Lab/2021_microbiome_course_data), a genome-scale metabolic model of an organism or community that the file does not name: 5 reactions and 11 genes.
The model file names no subsystems; reactions are grouped by the subsystem or pathway that their identifiers have in BiGG, VMH, KEGG or MetaCyc, so a group may be only a fragment of its pathway.

1. FRD5, EC 1.3.99.1
   Fumarate + Menaquinol 6 -> Menaquinone 6 + Succinate  (cytosol)
   MetaNetX MNXR99640

2. 2-oxoglutarate synthase (rev), EC 1.2.7.3
   2-Oxoglutarate + Coenzyme A + Oxidized ferredoxin -> H+ + CO2 + Reduced ferredoxin + Succinyl-CoA  (cytosol)
   Genes: k141_113_179 and k141_113_180
   MetaNetX MNXR102196

3. Pyruvate carboxylase, EC 6.4.1.1
   ATP + Bicarbonate + Pyruvate -> ADP + H+ + Oxaloacetate + Phosphate  (cytosol)
   Genes: k141_33_24 or k141_67_12 or k141_68_91 or k141_68_92 or k141_72_12 or (k141_33_24 and k141_68_92)
   Rhea 20844, 20845; KEGG R00344; MetaNetX MNXR102391

4. Pyruvate dehydrogenase (dihydrolipoamide dehydrogenase) reversible, EC 1.8.1.4
   Dihydrolipoamide + Nicotinamide adenine dinucleotide -> H+ + Lipoamide + Nicotinamide adenine dinucleotide - reduced  (cytosol)
   Genes: k141_100_55 or k141_24_39 or k141_67_190 or k141_85_71
   Rhea 33059, 33060; KEGG R01698; MetaNetX MNXR100066

5. Oxoglutarate dehydrogenase (lipoamide), EC 1.2.4.2
   2-Oxoglutarate + H+ + Lipoamide <-> CO2 + S Succinyldihydrolipoamide  (cytosol)
   MetaNetX MNXR95657

Genes: k141_113_179, k141_113_180, k141_33_24, k141_67_12, k141_68_91, k141_68_92, k141_72_12, k141_100_55, k141_24_39, k141_67_190, k141_85_71

Subsystem: TCA cycle